Glycerophospholipid metabolism in Planococcus glaciei
Subsystem of 459472.19 (emmamglass/ProbioticsAndWomensHealth), a genome-scale metabolic model of Planococcus glaciei. It holds 21 reactions and 30 genes.
The model file names no subsystems; reactions are grouped by the subsystem or pathway that their identifiers have in BiGG, VMH, KEGG or MetaCyc, so a group may be only a fragment of its pathway.
The model names genes by KEGG entries, such as aym:YM304_37040. These are probably homologs, not this organism's own genes.

1. L-2-Lysophosphatidylethanolamine aldehydohydrolase, EC 3.1.1.5
   L-1-Lysophosphatidylethanolamine + H2O ⇌ Glycerophosphoethanolamine + Carboxylic acid + H+  (cytosol)
   Genes: aym:YM304_37040 or dal:Dalk_2094

2. 1-Acyl-sn-glycero-3-phosphoethanolamine aldehydohydrolase, EC 3.1.1.5
   L-2-Lysophosphatidylethanolamine + H2O ⇌ Carboxylic acid + H+ + Glycerophosphoethanolamine  (cytosol)
   Genes: aym:YM304_37040 or dal:Dalk_2094

3. 2-Lysophosphatidylcholine Acylhydrolase, EC 3.1.1.5
   2-Lysolecithin + H2O ⇌ Carboxylic acid + H+ + Glycerophosphocholine  (cytosol)
   Genes: aym:YM304_37040 or dal:Dalk_2094

4. 2-Acyl-sn-glycero-3-phosphocholine acylhydrolase, EC 3.1.1.5
   3-Lysolecithin + H2O ⇌ Glycerophosphocholine + Fatty acid + H+  (cytosol)
   Genes: aym:YM304_37040 or dal:Dalk_2094

5. Sn-Glycero-3-Phosphocholine Glycerophosphohydrolase, EC 3.1.4.2, 3.1.4.46
   H2O + Glycerophosphocholine → Choline + H+ + Glycerol-3-phosphate  (cytosol)
   Genes: pgq:FK545_16215 or pdg:BCM40_07295 or dva:DAD186_20950 or pana:BBH88_09105 or pln:Plano_2490

6. RXN-6841, EC 1.1.5.3, 1.1.99.5
   FAD + Glycerol-3-phosphate ⇌ Glycerone-phosphate + FADH2  (cytosol)
   Genes: pfae:AJGP001_13025 or pgq:FK545_19835

7. 1.1.1.8-RXN, EC 1.1.1.94
   NAD + Glycerol-3-phosphate ⇌ NADH + H+ + Glycerone-phosphate  (cytosol)
   Genes: pgq:FK545_19350

8. Glycerol-3-Phosphate Dehydrogenase (Nad(P)+)-(Nadp), EC 1.1.1.94
   NADP + Glycerol-3-phosphate ⇌ NADPH + H+ + Glycerone-phosphate  (cytosol)
   Genes: pgq:FK545_19350

9. CTP:sn-glycerol-3-phosphate cytidylyltransferase, EC 2.7.7.39
   CTP + Glycerol-3-phosphate ⇌ CDPglycerol + PPi  (cytosol)
   Genes: pgq:FK545_02140

10. Geranylgeranyl Diphosphate:Sn-Glyceryl Phosphate Geranylgeranyltransferase, EC 2.5.1.41
   Glycerol-3-phosphate + Geranylgeranyl diphosphate → sn-3-O-(Geranylgeranyl)glycerol 1-phosphate + PPi + H+  (cytosol)
   Genes: mpd:MCP_2780

11. CDPdiacylglycerol:sn-glycerol-3-phosphate 3-phosphatidyltransferase, EC 2.7.8.5
   Glycerol-3-phosphate + CDP-diacylglycerol ⇌ CMP + H+ + Phosphatidylglycerophosphate  (cytosol)
   Genes: tal:Thal_0708 or pgq:FK545_19880

12. Phosphatidylglycerophosphate phosphohydrolase, EC 3.1.3.27
   Phosphatidylglycerophosphate + H2O ⇌ Phosphate + Phosphatidylglycerol  (cytosol)
   Genes: bpu:BPUM_1917

13. cardiolipin synthase, EC 2.7.8.-
   2 Phosphatidylglycerol ⇌ Cardiolipin + Glycerol  (cytosol)
   Genes: ppla:BBI15_14400 or xph:XppCFBP6546_13635 or bmur:ABE28_023135 or pmat:BBI11_16095

14. Phosphatidylcholine phosphatidohydrolase, EC 3.1.4.4
   H2O + Lecithin ⇌ H+ + Choline + 1,2-diacyl-sn-glycerol 3-phosphate  (cytosol)
   Genes: fsi:Flexsi_0525 or dex:HWD60_04795 or mbur:EQU24_13555 or psin:CAK95_21780

15. CTP:phosphatidate cytidyltransferase, EC 2.7.7.41
   CTP + 1,2-diacyl-sn-glycerol 3-phosphate ⇌ CDP-diacylglycerol + PPi  (cytosol)
   Genes: pku:AUO94_06250

16. Phosphatidylethanolamine phosphatidohydrolase, EC 3.1.4.4
   H2O + Phosphatidylethanolamine ⇌ H+ + Aminoethanol + 1,2-diacyl-sn-glycerol 3-phosphate  (cytosol)
   Genes: fsi:Flexsi_0525 or dex:HWD60_04795 or mbur:EQU24_13555 or psin:CAK95_21780

17. Glycerophosphodiester phosphodiesterase (Glycerophosphoethanolamine), EC 3.1.4.2, 3.1.4.46
   H2O + Glycerophosphoethanolamine → Glycerol-3-phosphate + Aminoethanol + H+  (cytosol)
   Genes: pgq:FK545_16215 or pdg:BCM40_07295 or dva:DAD186_20950 or pana:BBH88_09105 or pln:Plano_2490

18. Phsophatidyl-L-serine carboxy-lyase, EC 4.1.1.65
   ps_BS + H+ ⇌ CO2 + Phosphatidylethanolamine  (cytosol)
   Genes: pgq:FK545_15705 or lbl:LBL_1850 or lmay:DPV73_12325

19. S-Adenosyl-L-methionine:phosphatidylethanolamine N-methyltransferase, EC 2.1.1.17
   S-Adenosyl-L-methionine + Phosphatidylethanolamine ⇌ Phosphatidyl-N-methylethanolamine + S-Adenosyl-homocysteine + H+  (cytosol)
   Genes: pgq:FK545_20345 or sphy:CHN51_10930 or metl:U737_23230

20. S-Adenosyl-L-Methionine:Phosphatidyl-N-Dimethylethanolamine N-Methyltransferase, EC 2.1.1.71
   Phosphatidyl-N-dimethylethanolamine + S-Adenosyl-L-methionine ⇌ Lecithin + S-Adenosyl-homocysteine + H+  (cytosol)
   Genes: pgq:FK545_20345 or sphy:CHN51_10930 or metl:U737_23230

21. Phosphatidyl-N-Methylethanolamine N-Methyltransferase, EC 2.1.1.71
   S-Adenosyl-L-methionine + Phosphatidyl-N-methylethanolamine ⇌ S-Adenosyl-homocysteine + H+ + Phosphatidyl-N-dimethylethanolamine  (cytosol)
   Genes: pgq:FK545_20345 or sphy:CHN51_10930 or metl:U737_23230